One subsystem of GCA_013304445.1 (dienerlab/2026_strain_course), a genome-scale metabolic model of an organism or community that the file does not name: 14 reactions and 11 genes.

reaction | equation | compartment | EC | gene rule | PMID
glutamate racemase | L-Glutamate <=> D-Glutamate | cytosol | 5.1.1.3 | JAAITA010000007_1_74 | -
UDP-N-acetylmuramoyl-L-alanine:D-glutamate ligase(ADP-forming) | ATP + D-Glutamate + UDP-N-acetylmuramoyl-L-alanine => Phosphate + H+ + ADP + UDP-N-acetylmuramoyl-L-alanyl-D-glutamate | cytosol | 6.3.2.9 | JAAITA010000001_1_186 | -
UDP-N-acetylmuramoyl-L-alanyl-D-glutamate:(L)-meso-2,6-diaminoheptanedioate gamma-ligase (ADP-forming) | ATP + meso-2,6-Diaminopimelate + UDP-N-acetylmuramoyl-L-alanyl-D-glutamate => Phosphate + H+ + ADP + UDP-N-acetylmuramoyl-L-alanyl-D-gamma-glutamyl-meso-2-6-diaminopimelate | cytosol | 6.3.2.13 | JAAITA010000001_1_167 | -
UDP-N-acetylmuramoyl-L-alanyl-D-glutamyl-meso-2,6-diaminoheptanedioate:D-alanyl-D-alanine ligase(ADP-forming) | ATP + Ala-Ala + UDP-N-acetylmuramoyl-L-alanyl-D-gamma-glutamyl-meso-2-6-diaminopimelate => Phosphate + H+ + ADP + UDP-N-acetylmuramoyl-L-alanyl-D-glutamyl-6-carboxy-L-lysyl-D-alanyl- D-alanine | cytosol | 6.3.2.10 | JAAITA010000007_1_60 | -
UDP-N-acetylmuramoyl-L-alanyl-gamma-D-glutamyl-meso-2,6-diaminopimeloyl-D-alanyl-D-alanine:undecaprenyl-phosphate phospho-N-acetylmuramoyl-pentapeptide-transferase | UDP-N-acetylmuramoyl-L-alanyl-D-glutamyl-6-carboxy-L-lysyl-D-alanyl- D-alanine + Undecaprenylphosphate <=> UMP + Undecaprenyl-diphospho-N-acetylmuramoyl-L-alanyl-D-glutamyl-meso-2-6-diaminopimeloyl-D-alanyl-D-alanine | cytosol | 2.7.8.13 | JAAITA010000001_1_185 | -
UDPMurAc(oyl-L-Ala-D-gamma-Glu-L-Lys-D-Ala-D-Ala):undecaprenyl-phosphate phospho-N-acetylmuramoyl-pentapeptide-transferase | UDPMurAc(oyl-L-Ala-D-gamma-Glu-L-Lys-D-Ala-D-Ala) + Undecaprenylphosphate <=> UMP + MurAc(oyl-L-Ala-D-gamma-Glu-L-Lys-D-Ala-D-Ala)-diphospho- undecaprenol | cytosol | 2.7.8.13 | JAAITA010000001_1_185 | -
UDP-N-acetyl-D-glucosamine:N-acetyl-alpha-D-muramyl(oyl-L-Ala-gamma-D-Glu-L-Lys-D-Ala-D-Ala)-diphosphoundecaprenol 4-beta-N-acetylglucosaminlytransferase | UDP-N-acetylglucosamine + MurAc(oyl-L-Ala-D-gamma-Glu-L-Lys-D-Ala-D-Ala)-diphospho- undecaprenol <=> UDP + Undecaprenyl-diphospho-N-acetylmuramoyl-(N-acetylglucosamine)-L-alanyl-gamma-D-glutamyl-L-lysyl-D-alanyl-D-alanine | cytosol | 2.4.1.227 | JAAITA010000007_1_16 | -
UDP-N-acetyl-D-glucosamine:undecaprenyl-diphospho-N-acetylmuramoyl-L-alanyl-gamma-D-glutamyl-meso-2,6-diaminopimeloyl-D-alanyl-D-alanine 4-beta-N-acetylglucosaminlytransferase | UDP-N-acetylglucosamine + Undecaprenyl-diphospho-N-acetylmuramoyl-L-alanyl-D-glutamyl-meso-2-6-diaminopimeloyl-D-alanyl-D-alanine <=> UDP + Undecaprenyl-diphospho-N-acetylmuramoyl--N-acetylglucosamine-L-ala-D-glu-meso-2-6-diaminopimeloyl-D-ala-D-ala | cytosol | 2.4.1.227 | JAAITA010000007_1_16 | -
Phosphoenolpyruvate:UDP-N-acetyl-D-glucosamine 1-carboxyvinyl-transferase | Phosphoenolpyruvate + UDP-N-acetylglucosamine => Phosphate + UDP-N-acetylglucosamine enolpyruvate | cytosol | 2.5.1.7 | JAAITA010000001_1_188 or JAAITA010000014_1_20 | -
UDP-N-acetylmuramate:NADP+ oxidoreductase | H+ + NADH + UDP-N-acetylglucosamine enolpyruvate => NAD + UDP-MurNAc | cytosol | 1.3.1.98 | JAAITA010000003_1_111 | -
UDP-N-acetylmuramate:L-alanine ligase (ADP-forming) | ATP + L-Alanine + UDP-MurNAc => Phosphate + H+ + ADP + UDP-N-acetylmuramoyl-L-alanine | cytosol | 6.3.2.8 | JAAITA010000003_1_17 | -
UDP-N-acetylmuramate:NADP+ oxidoreductase | H+ + NADPH + UDP-N-acetylglucosamine enolpyruvate => NADP + UDP-MurNAc | cytosol | 1.3.1.98 | JAAITA010000003_1_111 | -
D-AlanineD-Alanine ligase (ADP-forming) | ATP + 2 D-Alanine => Phosphate + H+ + ADP + Ala-Ala | cytosol | 6.3.2.4 | JAAITA010000007_1_59 | -
UDP-N-acetylmuramoyl-L-alanyl-D-glutamyl-L-lysine:alanyl-D-alanine ligase (ADP-forming) | ATP + Ala-Ala + UDP-N-acetylmuramoyl-L-alanyl-D-glutamyl-L-lysine => Phosphate + H+ + ADP + UDP-N-acetylmuramoyl-L-alanyl-D-glutamyl-L-lysyl-D-alanyl-D-alanine | cytosol | 6.3.2.10 | JAAITA010000007_1_60 | -

Subsystem: PEPTIDOGLYCANSYN-PWY2